One subsystem of KBase model GCF_001558415.1, a genome-scale metabolic model of Vibrio fluvialis: 9 reactions and 9 genes.
The model file names no subsystems; reactions are grouped by the subsystem or pathway that their identifiers have in BiGG, VMH, KEGG or MetaCyc, so a group may be only a fragment of its pathway.

reaction | equation | compartment | EC | gene rule | PMID
pyridoxine 5'-phosphate synthase | 1-deoxy-D-xylulose5-phosphate + 3-Amino-2-oxopropyl phosphate -> 2 H2O + Phosphate + H+ + Pyridoxine phosphate | cytosol | 2.6.99.2 | AL536_RS08005 | -
Pyridoxine 5-phosphate:oxygen oxidoreductase (deaminating) | O2 + Pyridoxine phosphate -> Pyridoxal phosphate + H2O2 | cytosol | 1.4.3.5 | AL536_RS07645 | -
D-erythrose 4-phosphate:NAD+ oxidoreductase | H2O + NAD + D-Erythrose4-phosphate -> NADH + 2 H+ + 4-Phosphoerythronate | cytosol | 1.2.1.72 | (AL536_RS15800 and AL536_RS20840) or AL536_RS18385 | -
4-phospho-D-erythronate:NAD+ 2-oxidoreductase | NAD + 4-Phosphoerythronate <-> NADH + H+ + 2-Oxo-3-hydroxy-4-phosphobutanoate | cytosol | 1.1.1.290 | AL536_RS09935 | -
O-Phospho-4-hydroxy-L-threonine:2-oxoglutarate aminotransferase | 2-Oxoglutarate + 4-(Phosphonooxy)-threonine <-> L-Glutamate + 2-Oxo-3-hydroxy-4-phosphobutanoate | cytosol | 2.6.1.52 | AL536_RS14975 | -
Pyridoxamine-5'-phosphate:oxygen oxidoreductase (deaminating) | H2O + O2 + Pyridoxamine phosphate -> NH3 + Pyridoxal phosphate + H2O2 | cytosol | 1.4.3.5 | AL536_RS07645 | -
NAD-dependent threonine 4-phosphate dehydrogenase | NAD + 4-(Phosphonooxy)-threonine <-> NADH + H+ + 2-Amino-3-oxo-4-phosphonooxybutyrate | cytosol | 1.1.1.262 | AL536_RS18585 | -
O-Phospho-4-hydroxy-L-threonine phospho-lyase (adding water) | H2O + 4-(Phosphonooxy)-threonine -> Phosphate + 4-Hydroxy-L-threonine | cytosol | 4.2.3.1 | AL536_RS17670 | -
Pyridoxal 5-phosphate synthase | L-Glutamine + Glyceraldehyde3-phosphate + D-Ribulose5-phosphate -> 3 H2O + Phosphate + Pyridoxal phosphate + L-Glutamate + H+ | cytosol | - | - | -

Genes: AL536_RS08005, AL536_RS15800, AL536_RS20840, AL536_RS18385, AL536_RS07645, AL536_RS18585, AL536_RS09935, AL536_RS17670, AL536_RS14975

Subsystem: Vitamin B6 metabolism